Organism: Bos taurus
Category: Metabolic
Propagated by homology from PW020202

## Description
A triglyceride (TG, triacylglycerol, TAG, or triacylglyceride) is an ester derived from glycerol and three fatty acids. Triglycerides are the main constituents of body fat in humans and other animals, as well as vegetable fat. They are also present in the blood to enable the bidirectional transference of adipose fat and blood glucose from the liver, and are a major component of human skin oils (Wikipedia). De novo biosynthesis of triglycerides is also known as the phosphatidic acid pathway, and it is mainly associated with the liver and adipose tissue. All membrane-localized enzymes are coloured dark green in the image. First, dihydroxyacetone phosphate (or glycerone phosphate) from glycolysis is used by the cytosolic enzyme glycerol-3-phosphate dehydrogenase [NAD(+)] to synthesize sn-glycerol 3-phosphate. Second, the mitochondrial outer membrane enzyme glycerol-3-phosphate acyltransferase esterifies an acyl-group to the sn-1 position of sn-glycerol 3-phosphate to form 1-acyl-sn-glycerol 3-phosphate (lysophosphatidic acid or LPA). The next three steps are localized to the endoplasmic reticulum membrane. The enzyme 1-acyl-sn-glycerol-3-phosphate acyltransferase converts LPA into phosphatidic acid (1,2-diacyl-sn-glycerol 3-phosphate) by esterifying an acyl-group to the sn-2 position of the glycerol backbone. Next, magnesium-dependent phosphatidate phosphatase catalyzes the conversion of phosphatidic acid into diacylglycerol. Last, the enzyme diacylglycerol O-acyltransferase synthesizes triacylglycerol from diacylglycerol and a fatty acyl-CoA.

## Steps
1. NADH + Dihydroxyacetone phosphate + Hydrogen Ion => NAD + Glycerol 3-phosphate; catalyst: Glycerol-3-phosphate dehydrogenase [NAD(+)], cytoplasmic (GPD1)
2. Eicosanoyl-CoA + Glycerol 3-phosphate => Coenzyme A + LPA(20:0/0:0); catalyst: Dihydroxyacetone phosphate acyltransferase (GNPAT)
3. Transport: LPA(20:0/0:0) [Mitochondrial Outer Membrane] => LPA(20:0/0:0) [Endoplasmic Reticulum Membrane]
4. LPA(20:0/0:0) + Osbondoyl-CoA => Coenzyme A + PA(20:0/22:5(4Z,7Z,10Z,13Z,16Z)); catalyst: 1-acyl-sn-glycerol-3-phosphate acyltransferase alpha (AGPAT1)
5. Water + PA(20:0/22:5(4Z,7Z,10Z,13Z,16Z)) => DG(20:0/22:5(4Z,7Z,10Z,13Z,16Z)/0:0) + Phosphate; catalyst: Lipin 1 (LPIN1)
6. DG(20:0/22:5(4Z,7Z,10Z,13Z,16Z)/0:0) + Nervonoyl-CoA => TG(20:0/22:5(4Z,7Z,10Z,13Z,16Z)/24:1(15Z)) + Coenzyme A; catalyst: Diacylglycerol O-acyltransferase 1 (DGAT1)

## Linked pathways
Glycolysis via Dihydroxyacetone phosphate

## Proteins
Glycerol-3-phosphate dehydrogenase [NAD(+)], cytoplasmic (GPD1, Q5EA88); Dihydroxyacetone phosphate acyltransferase (GNPAT, A4IF87); Lipin 1 (LPIN1, E1BPE8); Diacylglycerol O-acyltransferase 1 (DGAT1, Q8MK44); 1-acyl-sn-glycerol-3-phosphate acyltransferase alpha (AGPAT1, Q95JH2)

## Metabolites
Coenzyme A; DG(20:0/22:5(4Z,7Z,10Z,13Z,16Z)/0:0); Dihydroxyacetone phosphate; Eicosanoyl-CoA; Glycerol 3-phosphate; Hydrogen Ion; LPA(20:0/0:0); NAD; NADH; Nervonoyl-CoA; Osbondoyl-CoA; PA(20:0/22:5(4Z,7Z,10Z,13Z,16Z)); Phosphate; TG(20:0/22:5(4Z,7Z,10Z,13Z,16Z)/24:1(15Z)); Water

## References
PMID 8944226

Pathway: De Novo Triacylglycerol Biosynthesis TG(20:0/22:5(4Z,7Z,10Z,13Z,16Z)/24:1(15Z)) (SMP0076324, PW077340)